One subsystem of Genome-scale model of Yarrowia lipolytica W29 (yhong075-sketch/iyali26_gem), a genome-scale metabolic model of Yarrowia lipolytica: 11 reactions and 20 genes.

1. alpha 1,2-mannosyltransferase, EC 2.4.1.132
   beta-D-mannosyldiacetylchitobiosyldiphosphodolichol + GDP-alpha-D-mannose → alpha-D-mannosyl-beta-D-mannosyldiacetylchitobiosyldiphosphodolichol + GDP + H+_p+1  (Golgi apparatus)
   Genes: COBRAProtein159 or COBRAProtein157 or COBRAProtein155 or COBRAProtein156 or COBRAProtein158 or COBRAProtein160

2. beta-1,4 mannosyltransferase, EC 2.4.1.142
   GDP-alpha-D-mannose + N,N'-diacetylchitobiosyldiphosphodolichol → GDP + beta-D-mannosyldiacetylchitobiosyldiphosphodolichol  (cytoplasm)
   Genes: COBRAProtein209

3. dolichol kinase, EC 2.7.1.108
   CTP + dolichol → H+_p+1 + CDP + dolichyl phosphate  (cytoplasm)
   Genes: COBRAProtein287

4. dolichyl-phosphate D-mannosyltransferase, EC 2.4.1.83, 2.4.1.-, 2.4.1.32
   GDP-alpha-D-mannose [cytoplasm] + dolichyl phosphate [cytoplasm] → GDP [cytoplasm] + dolichyl D-mannosyl phosphate [endoplasmic reticulum]
   Genes: COBRAProtein290 and COBRAProtein289 and COBRAProtein288

5. dolichyl-phosphate-mannose--protein mannosyltransferase, EC 2.4.1.109
   dolichyl D-mannosyl phosphate → H+_p+1 + dolichyl phosphate + mannan  (endoplasmic reticulum)
   Genes: COBRAProtein291 or COBRAProtein292 or COBRAProtein293 or YALI1_D13201g

6. GDPmannose:dolichyl-phosphate O-beta-D-mannosyltransferase, EC 2.4.1.83
   dolichyl phosphate + GDP-mannose → dolichyl D-mannosyl phosphate + GDP  (endoplasmic reticulum)
   Genes: COBRAProtein290 and COBRAProtein289 and COBRAProtein288

7. UDP-N-Acetyl-D-glucosamine:dolichyl-phosphate N-Acetyl-D-glucosamine phosphotransferase, EC 2.7.8.15
   dolichyl phosphate + UDP-N-acetyl-D-glucosamine ⇌ UMP + N-acetyl-D-glucosaminyldiphosphodolichol  (endoplasmic reticulum)
   Genes: COBRAProtein1016

8. UDP-N-Acetyl-D-glucosamine:N-acetyl-D-glucosaminyl diphosphodolichol N-acetyl-D-glucosaminyltransferase, EC 2.4.1.141
   UDP-N-acetyl-D-glucosamine + N-acetyl-D-glucosaminyldiphosphodolichol → UDP + N,N-diacetylrhitobiosyldiphosphodolichol  (endoplasmic reticulum)
   Genes: COBRAProtein1015 or YALI1_E39395g

9. UDPglucose:dolichyl-phosphate beta-D-glucosyltransferase
   dolichyl phosphate + UDP-glucose ⇌ UDP + Dolichyl beta-D-glucosyl phosphate  (endoplasmic reticulum)
   Genes: COBRAProtein1021

10. Dolichyl-diphosphate phosphohydrolase
   H2O + Dolichyl diphosphate → 3 H+_p+1 + phosphate + dolichyl phosphate  (cytoplasm)
   Genes: COBRAProtein1030

11. Dolichyl-diphosphate phosphohydrolase
   H2O + Dolichyl diphosphate → 3 H+_p+1 + dolichyl phosphate + phosphate  (endoplasmic reticulum)
   Genes: COBRAProtein1030

Genes: COBRAProtein159, COBRAProtein157, COBRAProtein155, COBRAProtein156, COBRAProtein158, COBRAProtein160, COBRAProtein209, COBRAProtein287, COBRAProtein290, COBRAProtein289, COBRAProtein288, COBRAProtein291, COBRAProtein292, COBRAProtein293, YALI1_D13201g, COBRAProtein1015, YALI1_E39395g, COBRAProtein1016, COBRAProtein1021, COBRAProtein1030

Subsystem: N-Glycan biosynthesis